One subsystem of outputB (diCenzo-GC/Tn-Core), a genome-scale metabolic model of an organism or community that the file does not name: 21 reactions and 22 genes.
The model file names no subsystems; reactions are grouped by the subsystem or pathway that their identifiers have in BiGG, VMH, KEGG or MetaCyc, so a group may be only a fragment of its pathway.

1. L-Alanyl-tRNA(Ala) synthetase, EC 6.1.1.7
   H+ + ATP + L-Alanine + tRNA(Ala) → PPi + AMP + L-Alanyl-tRNA  (cytosol)
   Genes: smc00475

2. L-Arginyl-tRNA(Arg) synthetase, EC 6.1.1.19
   H+ + ATP + L-Arginine + tRNA(Arg) → PPi + AMP + L-Arginyl-tRNA  (cytosol)
   Genes: smc02073

3. L-Aspartyl-tRNA(Asn) synthetase, EC 6.1.1.23
   H+ + ATP + L-Aspartate + tRNA(Asp) → PPi + AMP + Asp-tRNA(Asn)  (cytosol)
   Genes: unknown gene

4. L-Aspartyl-tRNA(Asn) amidotransferase, EC 6.3.5.6
   ATP + H2O + L-Asparagine + Asp-tRNA(Asn) → H+ + ADP + Phosphate + L-Glutamate + Asn-tRNA(Asn)  (cytosol)
   Genes: smc01350 and smc01352 and smc01353

5. L-Glutamyl-tRNA(Gln) synthetase, EC 6.1.1.24
   H+ + ATP + L-Glutamate + tRNA(Gln) → PPi + AMP + Glu-tRNA(Gln)  (cytosol)
   Genes: unknown gene

6. L-Glutamyl-tRNA(Gln) amidotransferase, EC 6.3.5.7
   ATP + H2O + L-Glutamine + Glu-tRNA(Gln) → H+ + ADP + Phosphate + L-Glutamate + Gln-tRNA(Gln)  (cytosol)
   Genes: smc01350 and smc01352 and smc01353

7. L-Aspartyl-tRNA(Asp) synthetase, EC 6.1.1.12, 6.1.1.23
   H+ + ATP + L-Aspartate + tRNA(Asp) → PPi + AMP + L-Aspartyl-tRNA(Asp)  (cytosol)
   Genes: smc01756

8. L-Cysteinyl-tRNA(Cys) synthetase, EC 6.1.1.16
   H+ + ATP + L-Cysteine + tRNA(Cys) → PPi + AMP + L-Cysteinyl-tRNA(Cys)  (cytosol)
   Genes: smc02551

9. L-Glycyl-tRNA(Gly) synthetase, EC 6.1.1.14
   Glycine + H+ + ATP + tRNA(Gly) → PPi + AMP + Glycyl-tRNA(Gly)  (cytosol)
   Genes: smc00851 and smc00855

10. L-Isoleucyl:tRNA(Ile) synthetase, EC 6.1.1.5
   H+ + ATP + L-Isoleucine + tRNA(Ile) → PPi + AMP + L-Isoleucyl-tRNA(Ile)  (cytosol)
   Genes: smc00908

11. L-Leucyl-tRNA(Leu) synthetase, EC 6.1.1.4
   H+ + ATP + L-Leucine + tRNA(Leu) → PPi + AMP + L-Leucyl-tRNA  (cytosol)
   Genes: smc02804

12. L-Lysyl-tRNA(Lys) synthetase, EC 6.1.1.6
   H+ + ATP + L-Lysine + tRNA(Lys) → PPi + AMP + L-Lysyl-tRNA  (cytosol)
   Genes: smc03173

13. L-Methionyl-tRNA(Met) synthetase, EC 6.1.1.10
   H+ + ATP + L-Methionine + tRNA(Met) → PPi + AMP + L-Methionyl-tRNA  (cytosol)
   Genes: smc01192

14. L-Phenylalanyl-tRNA(Phe) synthetase, EC 6.1.1.20
   H+ + ATP + L-Phenylalanine + tRNA(Phe) → PPi + AMP + L-Phenylalanyl-tRNA(Phe)  (cytosol)
   Genes: smc00365 and smc00366

15. L-Prolyl-tRNA(Pro) synthetase, EC 6.1.1.15
   H+ + ATP + L-Proline + tRNA(Pro) → PPi + AMP + L-Prolyl-tRNA(Pro)  (cytosol)
   Genes: smc01934

16. L-Seryl-tRNA(Ser) synthetase, EC 6.1.1.11
   H+ + ATP + L-Serine + tRNA(Ser) → PPi + AMP + L-Seryl-tRNA(Ser)  (cytosol)
   Genes: smc02064

17. L-Threonyl-tRNA(Thr) synthetase, EC 6.1.1.3
   L-Threonine + H+ + ATP + tRNA(Thr) → PPi + AMP + L-Threonyl-tRNA(Thr)  (cytosol)
   Genes: smc01010

18. L-Tryptophanyl-tRNA(Trp) synthetase, EC 6.1.1.2
   H+ + ATP + L-Tryptophan + tRNA(Trp) → PPi + AMP + L-Tryptophanyl-tRNA(Trp)  (cytosol)
   Genes: smc01121

19. L-Tyrosyl-tRNA(Tyr) synthetase, EC 6.1.1.1
   H+ + ATP + L-Tyrosine + tRNA(Tyr) → PPi + AMP + L-Tyrosyl-tRNA(Tyr)  (cytosol)
   Genes: smc00526

20. L-Valyl-tRNA(Val) synthetase, EC 6.1.1.9
   H+ + ATP + L-Valine + tRNA(Val) → PPi + AMP + L-Valyl-tRNA(Val)  (cytosol)
   Genes: smc02080

21. L-Histidyl-tRNA(His) synthetase, EC 6.1.1.21
   H+ + ATP + L-Histidine + tRNA(His) → PPi + AMP + L-Histidyl-tRNA(His)  (cytosol)
   Genes: smc00919

Subsystem: Aminoacyl-tRNA biosynthesis